Path2Models BMID000000142392: Peptidoglycan biosynthesis
Organism: Borrelia burgdorferi (strain N40)
14 reactions and 10 genes.
The model assigns no subsystems; reactions are grouped by the KEGG pathway of their KEGG reaction, so a group may be only a fragment of its pathway. Arrows are two-way because the pipeline did not curate directions.

- H(+) + UDP-N-acetylmuramoyl-L-alanyl-D-glutamyl-6-carboxy-L-lysyl-D-alanyl-D-alanine + ADP + phosphate <-> UDP-N-acetylmuramoyl-L-alanyl-D-gamma-glutamyl-meso-2,6-diaminoheptanedioate(4-) + ATP + D-alanyl-D-alanine in the intracellular. UDP-N-acetylmuramoyl-L-alanyl-D-glutamyl-meso-2,6-diaminoheptanedioate:D-alanyl-D-alanine ligase(ADP-forming) (EC 6.3.2.10, 6.3.2.15), encoded by BbuN40_0304.
- H(+) + D-alanyl-D-alanine + ADP + phosphate <-> 2 D-alanine zwitterion + ATP in the intracellular. D-alanine:D-alanine ligase (ADP-forming) (EC 6.3.2.4), encoded by BbuN40_0200.
- H(+) + ADP + UDP-N-acetyl-alpha-D-muramoyl-L-alanyl-gamma-D-glutamyl-L-lysyl-D-alanyl-D-alanine + phosphate <-> ATP + D-alanyl-D-alanine + UDP-N-acetylmuramoyl-L-alanyl-D-gamma-glutamyl-L-lysine(3-) in the intracellular. UDP-N-acetylmuramoyl-L-alanyl-D-glutamyl-L-lysine:alanyl-D-alanine ligase (ADP-forming) (EC 6.3.2.10), encoded by BbuN40_0304.
- H(+) + UDP-N-acetylmuramoyl-L-alanyl-D-gamma-glutamyl-meso-2,6-diaminoheptanedioate(4-) + ADP + phosphate <-> ATP + meso-2,6-diaminopimelic acid dizwitterion + UDP-N-acetylmuramoyl-L-alanyl-D-glutamate(4-) in the intracellular. UDP-N-acetylmuramoyl-L-alanyl-D-glutamate:(L)-meso-2,6-diaminoheptanedioate gamma-ligase (ADP-forming) (EC 6.3.2.13), encoded by BbuN40_0201.
- H(+) + ADP + phosphate + UDP-N-acetylmuramoyl-L-alanyl-D-glutamate(4-) <-> UDP-N-acetylmuramoyl-L-alaninate(3-) + ATP + D-glutamate in the intracellular. UDP-N-acetylmuramoyl-L-alanine:D-glutamate ligase(ADP-forming) (EC 6.3.2.9), encoded by BbuN40_0585.
- H(+) + UDP-N-acetylmuramoyl-L-alaninate(3-) + ADP + phosphate <-> ATP + L-alanine zwitterion + UDP-N-acetyl-alpha-D-muramate in the intracellular. UDP-N-acetylmuramate:L-alanine ligase (ADP-forming) (EC 6.3.2.8), encoded by BbuN40_0817.
- H(+) + NADH(2-) + UDP-N-acetyl-3-O-(1-carboxylatovinyl)-alpha-D-glucosamine <-> UDP-N-acetyl-alpha-D-muramate + NAD(+) in the intracellular. UDP-N-acetylmuramate:NADP+ oxidoreductase (EC 1.1.1.158), encoded by BbuN40_0598.
- H(+) + UDP-N-acetyl-3-O-(1-carboxylatovinyl)-alpha-D-glucosamine + NADPH <-> NADP(+) + UDP-N-acetyl-alpha-D-muramate in the intracellular. UDP-N-acetylmuramate:NADP+ oxidoreductase (EC 1.1.1.158), encoded by BbuN40_0598.
- H2O + Undecaprenyl diphosphate <-> H(+) + ditrans,octacis-undecaprenyl phosphate + phosphate in the intracellular. undecaprenyl-diphosphate phosphohydrolase (EC 3.6.1.27), encoded by BbuN40_0258.
- undecaprenyldiphosphonato-N-acetylmuramoyl-L-alanyl-D-gamma-glutamyl-L-lysyl-D-alanyl-D-alanine + UMP(2-) <-> UDP-N-acetyl-alpha-D-muramoyl-L-alanyl-gamma-D-glutamyl-L-lysyl-D-alanyl-D-alanine + ditrans,octacis-undecaprenyl phosphate in the intracellular. UDPMurAc(oyl-L-Ala-D-gamma-Glu-L-Lys-D-Ala-D-Ala):undecaprenyl-phosphate phospho-N-acetylmuramoyl-pentapeptide-transferase (EC 2.7.8.13), encoded by BbuN40_0303.
- UDP-N-acetylmuramoyl-L-alanyl-D-glutamyl-6-carboxy-L-lysyl-D-alanyl-D-alanine + ditrans,octacis-undecaprenyl phosphate <-> N-acetylmuramoyl-L-alanyl-D-glutamyl-meso-2,6-diaminopimelyl-D-alanyl-D-alanine-diphosphoundecaprenol + UMP(2-) in the intracellular. UDP-N-acetylmuramoyl-L-alanyl-gamma-D-glutamyl-meso-2,6-diaminopimeloyl-D-alanyl-D-alanine:undecaprenyl-phosphate phospho-N-acetylmuramoyl-pentapeptide-transferase (EC 2.7.8.13), encoded by BbuN40_0303.
- H(+) + N-acetylmuramoyl-L-alanyl-D-glutamyl-meso-2,6-diaminopimelyl-D-alanyl-D-alanine-diphosphoundecaprenyl-N-acetylglucosamine + UDP <-> N-acetylmuramoyl-L-alanyl-D-glutamyl-meso-2,6-diaminopimelyl-D-alanyl-D-alanine-diphosphoundecaprenol + UDP-N-acetyl-alpha-D-glucosamine(2-) in the intracellular. UDP-N-acetyl-D-glucosamine:undecaprenyl-diphospho-N-acetylmuramoyl-L-alanyl-gamma-D-glutamyl-meso-2,6-diaminopimeloyl-D-alanyl-D-alanine 4-beta-N-acetylglucosaminlytransferase (EC 2.4.1.227), encoded by BbuN40_0767.
- UDP-N-acetyl-alpha-D-glucosamine(2-) + phosphoenolpyruvate <-> UDP-N-acetyl-3-O-(1-carboxylatovinyl)-alpha-D-glucosamine + phosphate in the intracellular. Phosphoenolpyruvate:UDP-N-acetyl-D-glucosamine 1-carboxyvinyl-transferase (EC 2.5.1.7), encoded by BbuN40_0472.
- H(+) + undecaprenyldiphosphonato-N-acetyl-(N-acetylglucosaminyl)muramoyl-L-alanyl-gamma-D-glutamyl-L-lysyl-D-alanyl-D-alanine + UDP <-> undecaprenyldiphosphonato-N-acetylmuramoyl-L-alanyl-D-gamma-glutamyl-L-lysyl-D-alanyl-D-alanine + UDP-N-acetyl-alpha-D-glucosamine(2-) in the intracellular. UDP-N-acetyl-D-glucosamine:N-acetyl-alpha-D-muramyl(oyl-L-Ala-gamma-D-Glu-L-Lys-D-Ala-D-Ala)-diphosphoundecaprenol 4-beta-N-acetylglucosaminlytransferase (EC 2.4.1.227), encoded by BbuN40_0767.